A KEGG organism pathway
Organism: Gossypium hirsutum (upland cotton) (Eukaryotes > Plants > Eudicots > Mallow family) (part 15 of 16)
Derived from the reference map by orthology, which does not show that the pathway is active here.

Further reactions:
- Protein N6,N6-dimethyl-L-lysine <=> Protein N6,N6,N6-trimethyl-L-lysine. S-Adenosyl-L-methionine + Protein N6,N6-dimethyl-L-lysine <=> S-Adenosyl-L-homocysteine + Protein N6,N6,N6-trimethyl-L-lysine (R04867, EC 2.1.1.354, 2.1.1.355, 2.1.1.356, 2.1.1.60). Catalysed by [histone H3]-lysine9 N-trimethyltransferase EHMT: 107920357, 107929106, 107929390, 107943109, 107948509, 107948568; [histone H3]-lysine4/36 N-trimethyltransferase SMYD: 107910212, 107951444; [histone H3]-lysine27 N-trimethyltransferase EZH2: 107940563, 107945999; calmodulin-lysine N-methyltransferase: 107909457, 107936525; [histone H3]-lysine4 N-trimethyltransferase ATXR3: 107886841, 107887775.
- Glutaminyl-tRNA <=> L-Glutamyl-tRNA(Gln). Glutaminyl-tRNA + L-Glutamate + Orthophosphate + ADP <=> L-Glutamyl-tRNA(Gln) + L-Glutamine + ATP + H2O (R03905, EC 6.3.5.7). Catalysed by aspartyl-tRNA(Asn)/glutamyl-tRNA(Gln) amidotransferase subunit A: 107903351, 121230766; aspartyl-tRNA(Asn)/glutamyl-tRNA(Gln) amidotransferase subunit B: 107929166, 107943115; aspartyl-tRNA(Asn)/glutamyl-tRNA(Gln) amidotransferase subunit C: 107929855.
- 1,4-beta-D-Xylan <=> UDP-D-xylose. UDP-D-xylose + 1,4-beta-D-Xylan <=> UDP + 1,4-beta-D-Xylan (R03928, EC 2.4.2.24). Catalysed by 1,4-beta-D-xylan synthase: 107925659, 107946051.
- 3'-CMP <=> Cytidine. 3'-CMP + H2O <=> Cytidine + Orthophosphate (R02370, EC 3.1.3.6). Catalysed by 5'/3'-nucleotidase: 107888860, 107891934, 107891936, 107897011, 107897726, 107901102, 107916387, 107933625, 107937248, 121208598.
- 3-Hydroxyisovaleryl-CoA <=> 3-Methylcrotonyl-CoA. 3-Hydroxyisovaleryl-CoA <=> 3-Methylcrotonyl-CoA + H2O (R04137, EC 4.2.1.17). Catalysed by enoyl-CoA hydratase: 107910232, 107952046, 121213727.
- Globoside <=> alpha-D-Galactosyl-(1->4)-beta-D-galactosyl-(1->4)-beta-D-glucosyl-(1<->1)-ceramide. alpha-D-Galactosyl-(1->4)-beta-D-galactosyl-(1->4)-beta-D-glucosyl-(1<->1)-ceramide + N-Acetyl-D-galactosamine <=> Globoside + H2O (R04184, EC 3.2.1.52). Catalysed by hexosaminidase: 107891887, 107897784, 107917939, 107926083, 107930671, 107959889.
- alpha-D-Galactosyl-(1->4)-beta-D-galactosyl-(1->4)-beta-D-glucosyl-(1<->1)-ceramide <=> Lactosylceramide. alpha-D-Galactosyl-(1->4)-beta-D-galactosyl-(1->4)-beta-D-glucosyl-(1<->1)-ceramide + H2O <=> D-Galactose + Lactosylceramide (R03618, EC 3.2.1.22). Catalysed by alpha-galactosidase: 107888128, 107892679, 107894023, 107897936, 107898886, 107907685, 107908998, 107915254, 107916269, 107918279, 107937743, 107942789, 107944782, 107944896, 107944910, 107949218, 121203580.
- (2S,3S)-3-Hydroxy-2-methylbutanoyl-CoA <=> 2-Methylbut-2-enoyl-CoA. (2S,3S)-3-Hydroxy-2-methylbutanoyl-CoA <=> 2-Methylbut-2-enoyl-CoA + H2O (R04204, EC 4.2.1.17). Catalysed by enoyl-CoA hydratase: 107910232, 107952046, 121213727.
- 2-Methylbut-2-enoyl-CoA <=> (S)-2-Methylbutanoyl-CoA. (S)-2-Methylbutanoyl-CoA + Acceptor <=> 2-Methylbut-2-enoyl-CoA + Reduced acceptor (R03172, EC 1.3.8.7). Catalysed by acyl-CoA dehydrogenase: 107908524, 107933236.
- 2-Aminoethylphosphonate <=> CMP-2-aminoethylphosphonate. CTP + 2-Aminoethylphosphonate <=> Diphosphate + CMP-2-aminoethylphosphonate (R04247, EC 2.7.7.14). Catalysed by ethanolamine-phosphate cytidylyltransferase: 107897857, 107906190, 107924437, 107935960, 107937196, 121225265.
- CMP-2-aminoethylphosphonate <=> Diacylglyceryl-2-aminoethylphosphonate. CMP-2-aminoethylphosphonate + 1,2-Diacyl-sn-glycerol <=> CMP + Diacylglyceryl-2-aminoethylphosphonate (R04920, EC 2.7.8.1). Catalysed by ethanolaminephosphotransferase: 107893848, 107895481, 107898745, 107903917, 107938064, 121228315.
- O-1-Alk-1-enyl-2-acyl-sn-glycero-3-phosphoethanolamine <=> 1-Alkenyl-2-acylglycerol. O-1-Alk-1-enyl-2-acyl-sn-glycero-3-phosphoethanolamine + H2O <=> 1-Alkenyl-2-acylglycerol + Ethanolamine phosphate (R07381, EC 3.1.4.3). Catalysed by phospholipase C: 107912080, 107913558, 107920295, 107924324, 107928748, 107944827, 107950357, 107953170, 107954330, 121219313.
- O-1-Alk-1-enyl-2-acyl-sn-glycero-3-phosphoethanolamine <=> 1-Alkenyl-2-acylglycerol. O-1-Alk-1-enyl-2-acyl-sn-glycero-3-phosphoethanolamine + CMP <=> 1-Alkenyl-2-acylglycerol + CDP-ethanolamine (R07384, EC 2.7.8.1). Catalysed by ethanolaminephosphotransferase: 107893848, 107895481, 107898745, 107903917, 107938064, 121228315.
- O-1-Alk-1-enyl-2-acyl-sn-glycero-3-phosphoethanolamine <=> 2-Acyl-1-(1-alkenyl)-sn-glycero-3-phosphate. O-1-Alk-1-enyl-2-acyl-sn-glycero-3-phosphoethanolamine + H2O <=> 2-Acyl-1-(1-alkenyl)-sn-glycero-3-phosphate + Ethanolamine (R07385, EC 3.1.4.4). Catalysed by phospholipase D1/2: 107887211, 107896648, 107897264, 107904983, 107906879, 107908522, 107911935, 107911938, 107914161, 107917379, 107918952, 107927004, 107930070, 107931713, 107933195, 107936142, 107937367, 107937835, 107944262, 107945790, 107947492, 107950668, 107951929, 107953418, 107953783, 107957274, 107957278, 107957616, 107958953, 121204538, 121211302, 121213723, 121222258; phospholipase D3/4: 107901661, 107953736, 121231998.
- Phosphatidylinositol-3,4,5-trisphosphate <=> 1-Phosphatidyl-D-myo-inositol 4,5-bisphosphate. Phosphatidylinositol-3,4,5-trisphosphate + H2O <=> 1-Phosphatidyl-D-myo-inositol 4,5-bisphosphate + Orthophosphate (R04513, EC 3.1.3.67). Catalysed by phosphatidylinositol-3,4,5-trisphosphate 3-phosphatase and dual-specificity protein phosphatase PTEN: 107908888, 107923332, 107924506, 107928925, 107935026, 107938121, 107941896, 107953381, 121203547.
- D-Galactosyl-N-acetyl-D-galactosaminyl-(N-acetylneuraminyl)-D-galactosyl-D-glucosylceramide <=> N-Acetyl-D-galactosaminyl-(N-acetylneuraminyl)-D-galactosyl-D-glucosylceramide. D-Galactosyl-N-acetyl-D-galactosaminyl-(N-acetylneuraminyl)-D-galactosyl-D-glucosylceramide + H2O <=> N-Acetyl-D-galactosaminyl-(N-acetylneuraminyl)-D-galactosyl-D-glucosylceramide + D-Galactose (R04633, EC 3.2.1.23). Catalysed by beta-galactosidase: 107906099, 107958388.
- N-Acetyl-D-galactosaminyl-(N-acetylneuraminyl)-D-galactosyl-D-glucosylceramide <=> GM3. N-Acetyl-D-galactosaminyl-(N-acetylneuraminyl)-D-galactosyl-D-glucosylceramide + H2O <=> GM3 + N-Acetyl-D-galactosamine (R04586, EC 3.2.1.52). Catalysed by hexosaminidase: 107891887, 107897784, 107917939, 107926083, 107930671, 107959889.
- 5-Hydroxyindoleacetaldehyde <=> 5-Hydroxyindoleacetate. 5-Hydroxyindoleacetaldehyde + NAD+ + H2O <=> 5-Hydroxyindoleacetate + H+ + NADH (R04903, EC 1.2.1.3). Catalysed by aldehyde dehydrogenase (NAD+): 107901426, 107909433, 107909633, 107910383, 107910577, 107935809, 107936560, 107937161, 107938664, 107943995, 107944576, 107946218, 107952035, 107955587, 107958575, 107959306, 107962530, 121210958, 121211266, 121217621, 121224459; aldehyde dehydrogenase family 7 member A1: 107900603.
- 5-Hydroxykynurenamine <=> 5-Hydroxykynurenine. 5-Hydroxykynurenamine + CO2 <=> 5-Hydroxykynurenine (R04909, EC 4.1.1.28). Catalysed by aromatic-L-amino-acid/L-tryptophan decarboxylase: 107895446, 107922385, 107928801, 107934214, 107952740, 107953442, 121203656, 121232334.
- L-Selenocystathionine <=> Selenohomocysteine. L-Selenocystathionine + H2O <=> Selenohomocysteine + Ammonia + Pyruvate (R04941, EC 4.4.1.13). Catalysed by cysteine-S-conjugate beta-lyase: 107925701, 107942593.
- Selenohomocysteine <=> L-Selenomethionine. Selenohomocysteine + 5-Methyltetrahydropteroyltri-L-glutamate <=> L-Selenomethionine + Tetrahydropteroyltri-L-glutamate (R09365, EC 2.1.1.14). Catalysed by 5-methyltetrahydropteroyltriglutamate--homocysteine methyltransferase: 107893151, 107893772, 107903852, 107936305, 107937302, 107940419, 107953125, 107962933, 121210143, 121223481, 121232212.
- L-Selenomethionine <=> Methaneselenol. L-Selenomethionine + H2O <=> Methaneselenol + Ammonia + 2-Oxobutanoate (R04770, EC 4.4.1.11). Catalysed by methionine-gamma-lyase: 107890721, 107930180, 107947156, 121211163.
- L-Selenomethionine <=> Se-Methylselenomethionine. S-Adenosyl-L-methionine + L-Selenomethionine <=> S-Adenosyl-L-homocysteine + Se-Methylselenomethionine (R04772, EC 2.1.1.12). Catalysed by methionine S-methyltransferase: 107902056, 107906306, 107958524, 107961729.
- L-Selenomethionine <=> Selenomethionyl-tRNA(Met). ATP + L-Selenomethionine + tRNA(Met) <=> AMP + Diphosphate + Selenomethionyl-tRNA(Met) (R04773, EC 6.1.1.10). Catalysed by methionyl-tRNA synthetase: 107890497, 107897824, 107938201, 107943818.
- GA1 <=> GA2. GA1 + H2O <=> GA2 + D-Galactose (R05112, EC 3.2.1.23). Catalysed by beta-galactosidase: 107906099, 107958388.
- GA2 <=> Lactosylceramide. GA2 + H2O <=> Lactosylceramide + N-Acetyl-D-galactosamine (R03492, EC 3.2.1.52). Catalysed by hexosaminidase: 107891887, 107897784, 107917939, 107926083, 107930671, 107959889.
- Guanosine 3'-phosphate <=> Guanosine. Guanosine 3'-phosphate + H2O <=> Guanosine + Orthophosphate (R02148, EC 3.1.3.6). Catalysed by 5'/3'-nucleotidase: 107888860, 107891934, 107891936, 107897011, 107897726, 107901102, 107916387, 107933625, 107937248, 121208598.
- trans-3-Chloroacrylic acid <=> trans-3-Chloroallyl aldehyde. trans-3-Chloroallyl aldehyde + H2O <=> trans-3-Chloroacrylic acid + 2 H+ (R05237, EC 1.2.1.3). Catalysed by aldehyde dehydrogenase (NAD+): 107901426, 107909433, 107909633, 107910383, 107910577, 107935809, 107936560, 107937161, 107938664, 107943995, 107944576, 107946218, 107952035, 107955587, 107958575, 107959306, 107962530, 121210958, 121211266, 121217621, 121224459.
- trans-3-Chloroallyl aldehyde <=> trans-3-Chloro-2-propene-1-ol. trans-3-Chloro-2-propene-1-ol + NAD+ <=> trans-3-Chloroallyl aldehyde + NADH + H+ (R05233, EC 1.1.1.1). Catalysed by alcohol dehydrogenase: 107909096, 107911778, 107928354; S-(hydroxymethyl)glutathione dehydrogenase / alcohol dehydrogenase: 107895864, 107908437, 107918101, 107922475, 107925905, 107952602, 107952741, 107956348, 107962418, 107962420, 121218233.
- cis-3-Chloroacrylic acid <=> cis-3-Chloroallyl aldehyde. cis-3-Chloroallyl aldehyde + H2O <=> cis-3-Chloroacrylic acid + 2 H+ (R05238, EC 1.2.1.3). Catalysed by aldehyde dehydrogenase (NAD+): 107901426, 107909433, 107909633, 107910383, 107910577, 107935809, 107936560, 107937161, 107938664, 107943995, 107944576, 107946218, 107952035, 107955587, 107958575, 107959306, 107962530, 121210958, 121211266, 121217621, 121224459.
- cis-3-Chloroallyl aldehyde <=> cis-3-Chloro-2-propene-1-ol. cis-3-Chloro-2-propene-1-ol + NAD+ <=> cis-3-Chloroallyl aldehyde + NADH + H+ (R05234, EC 1.1.1.1). Catalysed by alcohol dehydrogenase: 107909096, 107911778, 107928354; S-(hydroxymethyl)glutathione dehydrogenase / alcohol dehydrogenase: 107895864, 107908437, 107918101, 107922475, 107925905, 107952602, 107952741, 107956348, 107962418, 107962420, 121218233.
- Chloroacetic acid <=> Chloroacetaldehyde. Chloroacetaldehyde + NAD+ + H2O <=> Chloroacetic acid + NADH + H+ (R05286, EC 1.2.1.3). Catalysed by aldehyde dehydrogenase (NAD+): 107901426, 107909433, 107909633, 107910383, 107910577, 107935809, 107936560, 107937161, 107938664, 107943995, 107944576, 107946218, 107952035, 107955587, 107958575, 107959306, 107962530, 121210958, 121211266, 121217621, 121224459.
- 1-Phosphatidyl-1D-myo-inositol 3,5-bisphosphate <=> 1-Phosphatidyl-1D-myo-inositol 3-phosphate. ATP + 1-Phosphatidyl-1D-myo-inositol 3-phosphate <=> ADP + 1-Phosphatidyl-1D-myo-inositol 3,5-bisphosphate (R05802, EC 2.7.1.150). Catalysed by 1-phosphatidylinositol-3-phosphate 5-kinase: 107889030, 107889371, 107891759, 107897458, 107897675, 107900990, 107907070, 107910033, 107913838, 107914062, 107921947, 107929913, 107958818, 107959553, 107961642, 107961831, 121219228, 121227824.
- L-Allothreonine <=> Glycine. L-Allothreonine <=> Glycine + Acetaldehyde (R06171, EC 4.1.2.48). Catalysed by threonine aldolase: 107889605, 107893194, 107926773, 107936772, 107962949, 121223477.
- Kaempferol <=> Quercetin. Kaempferol + [Reduced NADPH---hemoprotein reductase] + Oxygen <=> Quercetin + [Oxidized NADPH---hemoprotein reductase] + H2O (R06538, EC 1.14.14.82). Catalysed by flavonoid 3'-monooxygenase: 107946535, 107951234.
- (-)-Epicatechin <=> Cyanidin. (-)-Epicatechin + 2 NADP+ <=> Cyanidin + 2 NADPH + H+ (R06542, EC 1.3.1.77). Catalysed by anthocyanidin reductase: 107905961, 107938221.
- Cyanidin <=> Leucocyanidin. Cyanidin + Succinate + CO2 + 2 H2O <=> Leucocyanidin + 2-Oxoglutarate + Oxygen + H+ (R05036, EC 1.14.20.4). Catalysed by anthocyanidin synthase: 107926986, 107930062, 107936429.
- Leucocyanidin <=> Taxifolin. Leucocyanidin + NADP+ <=> Taxifolin + NADPH + H+ (R03636, EC 1.1.1.219). Catalysed by bifunctional dihydroflavonol 4-reductase/flavanone 4-reductase: 107905441, 107935085, 107938889, 107957957.
- Leucocyanidin <=> Taxifolin. Leucocyanidin + 2-Oxoglutarate + Oxygen <=> Taxifolin + Succinate + CO2 + H2O (R05723, EC 1.14.20.4). Catalysed by anthocyanidin synthase: 107926986, 107930062, 107936429.
- 1-(1-Alkenyl)-sn-glycero-3-phosphoethanolamine <=> O-1-Alk-1-enyl-2-acyl-sn-glycero-3-phosphoethanolamine. O-1-Alk-1-enyl-2-acyl-sn-glycero-3-phosphoethanolamine + H2O <=> 1-(1-Alkenyl)-sn-glycero-3-phosphoethanolamine + Carboxylate (R07379, EC 3.1.1.4). Catalysed by secretory phospholipase A2: 107907375, 107907519; TAG lipase / steryl ester hydrolase / phospholipase A2 / LPA acyltransferase: 107935538, 107954455.
- Teasterone <=> Cathasterone. Cathasterone + Oxygen + Reduced acceptor <=> Teasterone + H2O + Acceptor (R07431, EC 1.14.-.-). Catalysed by 3-epi-6-deoxocathasterone 23-monooxygenase: 107913036, 107936555, 121209822; 3-epi-6-deoxocathasterone 23-monooxygenase: 107906110, 107943285.
- Cathasterone <=> 6-Oxocampestanol. 6-Oxocampestanol + Oxygen + NADPH <=> Cathasterone + NADP+ + H2O (R07430, EC 1.14.13.-). Catalysed by steroid 22S-hydroxylase: 107896149, 107913065.
- Campestanol <=> 6-Deoxocathasterone. Campestanol + Oxygen + [Reduced NADPH---hemoprotein reductase] <=> 6-Deoxocathasterone + [Oxidized NADPH---hemoprotein reductase] + H2O (R07454, EC 1.14.14.178). Catalysed by steroid 22S-hydroxylase: 107896149, 107913065; steroid 22S-hydroxylase: 107912480, 107922960, 107926035, 107961481.
- Typhasterol <=> Castasterone. Typhasterol + NADPH + H+ + Oxygen <=> Castasterone + NADP+ + H2O (R07470, EC 1.14.-.-). Catalysed by typhasterol/6-deoxotyphasterol 2alpha-hydroxylase: 107902469, 107913875, 107913876, 107924517.
- 9-cis-Retinol <=> 9-cis-Retinal. 9-cis-Retinol + NADP+ <=> 9-cis-Retinal + NADPH + H+ (R08383, EC 1.1.1.-). Catalysed by dehydrogenase/reductase SDR family member 4: 107930299; retinol dehydrogenase 12: 107889705, 107891036, 107899294, 107923740, 107948830.
- N-Acetyl-D-galactosamine <=> N-Acetyl-alpha-D-galactosamine 1-phosphate. N-Acetyl-D-galactosamine + ATP <=> N-Acetyl-alpha-D-galactosamine 1-phosphate + ADP (R08967, EC 2.7.1.157). Catalysed by N-acetylgalactosamine kinase: 107931507, 107935097, 107936088, 121213728.
- 7(1)-Hydroxychlorophyll a <=> Chlorophyll b. 7(1)-Hydroxychlorophyll a + NAD+ <=> Chlorophyll b + NADH + H+ (R09069, EC 1.1.1.294). Catalysed by chlorophyll(ide) b reductase: 107896251, 107907214, 107915739, 107958763.
- Chlorophyll b <=> Chlorophyllide b. Chlorophyllide b + Phytyl diphosphate <=> Chlorophyll b + Diphosphate (R09067, EC 2.5.1.62). Catalysed by chlorophyll/bacteriochlorophyll a synthase: 107899551, 107931248.
- Chlorophyll b <=> Chlorophyllide b. Chlorophyll b + H2O <=> Chlorophyllide b + Phytol (R09068, EC 3.1.1.14). Catalysed by chlorophyllase: 107887126, 107914870, 107936486, 107940220.
- 7(1)-Hydroxychlorophyll a <=> Chlorophyll b. 7(1)-Hydroxychlorophyll a + NADP+ <=> Chlorophyll b + NADPH + H+ (R09070, EC 1.1.1.294). Catalysed by chlorophyll(ide) b reductase: 107896251, 107907214, 107915739, 107958763.
- 7(1)-Hydroxychlorophyll a <=> Chlorophyll a. 7(1)-Hydroxychlorophyll a + 2 Reduced ferredoxin + 2 H+ <=> Chlorophyll a + 2 Oxidized ferredoxin + H2O (R09071, EC 1.17.7.2). Catalysed by 7-hydroxymethyl chlorophyll a reductase: 107915002, 107924239.
- Links Long-chain acyl-CoA and CoA. Long-chain acyl-CoA + H2O <=> Long-chain fatty acid + CoA (R09450, EC 3.1.2.2). Catalysed by acyl-coenzyme A thioesterase 1/2/4: 107923939.
- Leukotriene C4 <=> Leukotriene D4. Leukotriene C4 + H2O <=> Leukotriene D4 + L-Glutamate (R09875, EC 3.4.19.14). Catalysed by gamma-glutamyltranspeptidase / glutathione hydrolase / leukotriene-C4 hydrolase: 107899662, 107901150, 107911647, 107941232, 107950889, 107951667, 107962699.
- Linamarin <=> Acetone cyanohydrin. Linamarin + H2O <=> Acetone cyanohydrin + beta-D-Glucose (R10040, EC 3.2.1.21). Catalysed by beta-glucosidase: 107893663, 107895207, 107896580, 107918363, 107918844, 107920057, 107951944, 107956227, 107959284, 107961701, 121210104; beta-glucosidase: 107887611, 107891680, 107891956, 107893769, 107901787, 107904388, 107906603, 107921228, 107925851, 107941931, 107941936, 107943250, 107943616, 107959239, 121217647, 121229084; beta-glucosidase: 107888800, 107895281, 107901943, 107902621, 107903150, 107903153, 107903154, 107920189, 107925187, 107925188, 107925189, 107935376, 107935377, 107936626, 107945844, 107953918, 107960698, 107961272, 107961977, 107961978, 121203088.
- Very-long-chain (3R)-3-hydroxyacyl-CoA <=> Very-long-chain 3-oxoacyl-CoA. Very-long-chain (3R)-3-hydroxyacyl-CoA + NADP+ <=> Very-long-chain 3-oxoacyl-CoA + NADPH + H+ (R10826, EC 1.1.1.330). Catalysed by 17beta-estradiol 17-dehydrogenase / very-long-chain 3-oxoacyl-CoA reductase: 107886000, 107886008, 107886490, 107907878, 107909730, 107950155, 107950163, 121203366.
- Very-long-chain (3R)-3-hydroxyacyl-CoA <=> Very-long-chain trans-2,3-dehydroacyl-CoA. Very-long-chain (3R)-3-hydroxyacyl-CoA <=> Very-long-chain trans-2,3-dehydroacyl-CoA + H2O (R10827, EC 4.2.1.134). Catalysed by very-long-chain (3R)-3-hydroxyacyl-CoA dehydratase: 107913394, 107950284, 107963934, 121202797.
- 1-Phosphatidyl-1D-myo-inositol 3,5-bisphosphate <=> 1-Phosphatidyl-1D-myo-inositol 5-phosphate. 1-Phosphatidyl-1D-myo-inositol 3,5-bisphosphate + H2O <=> 1-Phosphatidyl-1D-myo-inositol 5-phosphate + Orthophosphate (R10928, EC 3.1.3.95). Catalysed by myotubularin-related protein 1/2: 107919767, 107922039, 107945436, 107960317.
- (S)-2-Aminobutanoate <=> 2-Oxobutanoate. (S)-2-Aminobutanoate + 2-Oxoglutarate <=> 2-Oxobutanoate + L-Glutamate (R10991, EC 2.6.1.42). Catalysed by branched-chain amino acid aminotransferase: 107898986, 107905173, 107905209, 107913347, 107921278, 107922272, 107925432, 107930548, 107938308, 107951135, 107957884, 121217891.
- (S)-2-Aminobutanoate <=> 2-Oxobutanoate. L-Alanine + 2-Oxobutanoate <=> Pyruvate + (S)-2-Aminobutanoate (R10992, EC 2.6.1.44). Catalysed by alanine-glyoxylate transaminase / (R)-3-amino-2-methylpropionate-pyruvate transaminase: 107896807, 107903538, 107914378, 107914562, 107928548, 107935989, 121206319, 121208248.
- (S)-2-Aminobutanoate <=> gamma-L-Glutamyl-L-2-aminobutyrate. ATP + L-Glutamate + (S)-2-Aminobutanoate <=> ADP + Orthophosphate + gamma-L-Glutamyl-L-2-aminobutyrate (R10993, EC 6.3.2.2). Catalysed by glutamate---cysteine ligase: 107890686, 107896479.
- gamma-L-Glutamyl-L-2-aminobutyrate <=> Ophthalmate. ATP + gamma-L-Glutamyl-L-2-aminobutyrate + Glycine <=> ADP + Orthophosphate + Ophthalmate (R10994, EC 6.3.2.3). Catalysed by glutathione synthase: 107913581, 107935203.
- 1-Phosphatidyl-1D-myo-inositol 3,5-bisphosphate <=> 1-Phosphatidyl-1D-myo-inositol 3-phosphate. 1-Phosphatidyl-1D-myo-inositol 3,5-bisphosphate + H2O <=> 1-Phosphatidyl-1D-myo-inositol 3-phosphate + Orthophosphate (R12124, EC 3.1.3.-). Catalysed by phosphatidylinositol 3,5-bisphosphate 5-phosphatase: 107895738, 107901025, 107910619, 107913843.
- Polyprenol <=> Dolichol. Dolichol + NADP+ <=> Polyprenol + NADPH + H+ (R12299, EC 1.3.1.94). Catalysed by 3-oxo-5-alpha-steroid 4-dehydrogenase 3 / polyprenol reductase: 107903719, 107907818, 107918655, 107931746, 107936328, 107936539.
- Dolichol <=> Dolichyl phosphate. CTP + Dolichol <=> CDP + Dolichyl phosphate (R01018, EC 2.7.1.108). Catalysed by dolichol kinase: 107891661, 107927146, 107963907.
- Dolichal <=> ditrans,polycis-Polyprenal. Dolichal + NADP+ <=> ditrans,polycis-Polyprenal + NADPH + H+ (R13444, EC 1.3.1.94). Catalysed by 3-oxo-5-alpha-steroid 4-dehydrogenase 3 / polyprenol reductase: 107903719, 107907818, 107918655, 107931746, 107936328, 107936539.
- C22966 <=> C22967. C22966 + H2O <=> C22967 + Unsaturated fatty acid (R13395, EC 3.1.1.-). Catalysed by post-GPI attachment to proteins factor 3: 107912933, 121224411.
- Daidzin <=> Daidzein. Daidzin + H2O <=> Daidzein + beta-D-Glucose (R13051, EC 3.2.1.21). Catalysed by beta-glucosidase: 107887611, 107891680, 107891956, 107893769, 107901787, 107904388, 107906603, 107921228, 107925851, 107941931, 107941936, 107943250, 107943616, 107959239, 121217647, 121229084; beta-glucosidase: 107888800, 107895281, 107901943, 107902621, 107903150, 107903153, 107903154, 107920189, 107925187, 107925188, 107925189, 107935376, 107935377, 107936626, 107945844, 107953918, 107960698, 107961272, 107961977, 107961978, 121203088.
- Acyl-[acyl-carrier protein] + Malonyl-[acyl-carrier protein] <=> 3-Oxoacyl-[acyl-carrier protein] + CO2 + Acyl-carrier protein (R02768, EC 2.3.1.179). Catalysed by 3-oxoacyl-[acyl-carrier-protein] synthase II: 107890264, 107892936, 107893372, 107901847, 107905871, 107911343, 107912619, 107924391, 107932880, 107942569, 107942640, 107946125, 107946916, 107961795, 107962139, 107962188, 121220007.

Other genes on the map:
- 107911745: cytochrome b-c1 complex subunit Rieske-4, mitochondrial [K00411; EC 7.1.1.8]
- 107924147: cytochrome b-c1 complex subunit Rieske-4, mitochondrial [K00411; EC 7.1.1.8]
- 107938477: cytochrome b-c1 complex subunit Rieske-4, mitochondrial [K00411; EC 7.1.1.8]
- 107945735: cytochrome b-c1 complex subunit Rieske-4, mitochondrial [K00411; EC 7.1.1.8]
- 107954704: cytochrome b-c1 complex subunit Rieske-4, mitochondrial [K00411; EC 7.1.1.8]
- cob (24679514): apocytochrome b [K00412]
- 107888727: ubiquinol-cytochrome c reductase cytochrome c1 subunit [K00413]
- 107891683: ubiquinol-cytochrome c reductase cytochrome c1 subunit [K00413]
- 107892181: ubiquinol-cytochrome c reductase cytochrome c1 subunit [K00413]
- 107896729: ubiquinol-cytochrome c reductase cytochrome c1 subunit [K00413]
- 107914229: ubiquinol-cytochrome c reductase cytochrome c1 subunit [K00413]
- 121206105: ubiquinol-cytochrome c reductase cytochrome c1 subunit [K00413]
- 107928948: ubiquinol-cytochrome c reductase subunit 6 [K00416]
- 107931936: ubiquinol-cytochrome c reductase subunit 6 [K00416]
- 107936989: ubiquinol-cytochrome c reductase subunit 6 [K00416]
- 107939557: ubiquinol-cytochrome c reductase subunit 6 [K00416]
- 107945105: ubiquinol-cytochrome c reductase subunit 6 [K00416]
- 107937176: ubiquinol-cytochrome c reductase subunit 7 [K00417]
- 107938599: ubiquinol-cytochrome c reductase subunit 7 [K00417]
- 107951985: ubiquinol-cytochrome c reductase subunit 7 [K00417]
- 121203011: ubiquinol-cytochrome c reductase subunit 7 [K00417]
- 107892812: ubiquinol-cytochrome c reductase subunit 9 [K00419]
- 107896351: ubiquinol-cytochrome c reductase subunit 9 [K00419]
- 107908697: ubiquinol-cytochrome c reductase subunit 9 [K00419]
- 107925511: ubiquinol-cytochrome c reductase subunit 9 [K00419]
- 107928139: ubiquinol-cytochrome c reductase subunit 9 [K00419]
- 107949459: ubiquinol-cytochrome c reductase subunit 9 [K00419]
- 107886121: ATPase 11, plasma membrane-type [K01535; EC 7.1.2.1]
- 107887566: ATPase 11, plasma membrane-type-like [K01535; EC 7.1.2.1]
- 107888377: plasma membrane ATPase 4 [K01535; EC 7.1.2.1]
- 107892346: plasma membrane ATPase 1 isoform X1 [K01535; EC 7.1.2.1]
- 107892354: plasma membrane ATPase 1 isoform X2 [K01535; EC 7.1.2.1]
- 107893480: plasma membrane ATPase 4 [K01535; EC 7.1.2.1]
- 107897472: ATPase 10, plasma membrane-type [K01535; EC 7.1.2.1]
- 107901684: ATPase 9, plasma membrane-type-like [K01535; EC 7.1.2.1]
- 107902016: plasma membrane ATPase 4 isoform X1 [K01535; EC 7.1.2.1]
- 107902755: ATPase 9, plasma membrane-type-like isoform X1 [K01535; EC 7.1.2.1]
- 107906767: plasma membrane ATPase 4-like isoform X1 [K01535; EC 7.1.2.1]
- 107907352: plasma membrane ATPase 4 [K01535; EC 7.1.2.1]
- 107907497: plasma membrane ATPase 4 [K01535; EC 7.1.2.1]
- 107913825: ATPase 10, plasma membrane-type [K01535; EC 7.1.2.1]
- 107915309: plasma membrane ATPase 4-like isoform X1 [K01535; EC 7.1.2.1]
- 107920291: plasma membrane ATPase 4 [K01535; EC 7.1.2.1]
- 107926312: plasma membrane ATPase 4 [K01535; EC 7.1.2.1]
- 107937940: plasma membrane ATPase 4 isoform X2 [K01535; EC 7.1.2.1]
- 107937981: ATPase 8, plasma membrane-type-like [K01535; EC 7.1.2.1]
- 107946930: ATPase 11, plasma membrane-type-like [K01535; EC 7.1.2.1]
- 107950097: ATPase 11, plasma membrane-type [K01535; EC 7.1.2.1]
- 107958445: ATPase 9, plasma membrane-type-like [K01535; EC 7.1.2.1]
- 107961755: LOW QUALITY PROTEIN: plasma membrane ATPase 4 [K01535; EC 7.1.2.1]
- 121205974: ATP synthase subunit a, chloroplastic-like [K02108]
- 121228115: ATP synthase subunit a, chloroplastic [K02108]
- atpI (3989193): ATP synthase CF0 A subunit [K02108]
- 107953773: ATP synthase subunit b', chloroplastic [K02109]
- atp8 (24679546): ATP synthase F1 subunit 8 [K02109]
- atpF (3989191): ATP synthase CF0 B subunit [K02109]
- atpH (3989192): ATP synthase CF0 C subunit [K02110]
- atpA (3989190): ATP synthase CF1 alpha subunit [K02111; EC 7.1.2.2, 7.2.2.1]
- 107889480: ATP synthase subunit beta, chloroplastic-like [K02112; EC 7.1.2.2, 7.2.2.1]
- 107895757: LOW QUALITY PROTEIN: ATP synthase subunit beta, chloroplastic-like [K02112; EC 7.1.2.2, 7.2.2.1]
- 107900061: ATP synthase subunit beta, chloroplastic-like [K02112; EC 7.1.2.2, 7.2.2.1]
- 121206139: ATP synthase subunit beta, chloroplastic [K02112; EC 7.1.2.2, 7.2.2.1]
- atpB (3989156): ATP synthase CF1 beta subunit [K02112; EC 7.1.2.2, 7.2.2.1]
- 107932688: ATP synthase subunit delta, chloroplastic-like [K02113]
- 107936179: ATP synthase subunit delta, chloroplastic-like [K02113]
- 107942891: ATP synthase subunit delta, chloroplastic-like [K02113]
- 107948155: ATP synthase delta chain, chloroplastic-like [K02113]
- 121207944: ATP synthase epsilon chain, chloroplastic-like [K02114]
- 121211026: ATP synthase epsilon chain, chloroplastic-like [K02114]
- 121224220: ATP synthase epsilon chain, chloroplastic-like [K02114]
- 121226673: ATP synthase epsilon chain, chloroplastic [K02114]
- atpE (3989155): ATP synthase CF1 epsilon subunit [K02114]
- 107901956: ATP synthase gamma chain, chloroplastic [K02115]
- 107917896: ATP synthase gamma chain, chloroplastic-like [K02115]
- 107961992: ATP synthase gamma chain, chloroplastic [K02115]
- 121213828: ATP synthase gamma chain, chloroplastic-like [K02115]
- atp6 (24679520): ATP synthase F1 subunit 6 [K02126]
- 121219239: F-type H+-transporting ATPase subunit c [K02128]
- atp9 (24679494): ATP synthase F1 subunit 9 [K02128]
- 121218277: F-type H+-transporting ATPase subunit alpha [K02132]
- atp1 (24679551): ATP synthase F1 subunit 1 [K02132]
- 107899003: ATP synthase subunit beta, mitochondrial-like [K02133; EC 7.1.2.2]
- 107899005: ATP synthase subunit beta, mitochondrial [K02133; EC 7.1.2.2]
- 121215917: ATP synthase subunit beta, mitochondrial [K02133; EC 7.1.2.2]
- 121228191: ATP synthase subunit beta, mitochondrial-like [K02133; EC 7.1.2.2]
- 107891478: F-type H+-transporting ATPase subunit delta [K02134]
- 107900794: F-type H+-transporting ATPase subunit delta [K02134]
- 107916081: F-type H+-transporting ATPase subunit delta [K02134]
- 107929686: F-type H+-transporting ATPase subunit delta [K02134]
- 107943053: F-type H+-transporting ATPase subunit delta [K02134]
- 107946711: F-type H+-transporting ATPase subunit delta [K02134]
- 107950798: F-type H+-transporting ATPase subunit delta [K02134]
- 107899450: F-type H+-transporting ATPase subunit epsilon [K02135]
- 107911665: F-type H+-transporting ATPase subunit epsilon [K02135]
- 107930848: F-type H+-transporting ATPase subunit epsilon [K02135]
- 107931232: F-type H+-transporting ATPase subunit epsilon [K02135]
- 107887098: F-type H+-transporting ATPase subunit gamma [K02136]
- 107941452: F-type H+-transporting ATPase subunit gamma [K02136]
- 107946543: F-type H+-transporting ATPase subunit gamma [K02136]
- 107949788: F-type H+-transporting ATPase subunit gamma [K02136]
- 107951225: F-type H+-transporting ATPase subunit gamma [K02136]
- 107953477: F-type H+-transporting ATPase subunit gamma [K02136]
- 107963026: F-type H+-transporting ATPase subunit gamma [K02136]
- 107934796: F-type H+-transporting ATPase subunit O [K02137]
- 107945533: F-type H+-transporting ATPase subunit O [K02137]
- 107893974: F-type H+-transporting ATPase subunit d [K02138]
- 107898221: F-type H+-transporting ATPase subunit d [K02138]
- 107922615: F-type H+-transporting ATPase subunit d [K02138]
- 107930653: F-type H+-transporting ATPase subunit d [K02138]
- 107931368: F-type H+-transporting ATPase subunit d [K02138]
- 107931382: F-type H+-transporting ATPase subunit d [K02138]
- 107944918: F-type H+-transporting ATPase subunit d [K02138]
- 107944975: F-type H+-transporting ATPase subunit d [K02138]
- 121223456: F-type H+-transporting ATPase subunit d [K02138]
- 107901134: F-type H+-transporting ATPase subunit g [K02140]
- 107906994: F-type H+-transporting ATPase subunit g [K02140]
- 107907153: F-type H+-transporting ATPase subunit g [K02140]
- 107932272: F-type H+-transporting ATPase subunit g [K02140]
- 107950672: F-type H+-transporting ATPase subunit g [K02140]
- 107951934: F-type H+-transporting ATPase subunit g [K02140]
- 107958893: F-type H+-transporting ATPase subunit g [K02140]
- 107962757: F-type H+-transporting ATPase subunit g [K02140]
- 121217507: F-type H+-transporting ATPase subunit g [K02140]
- 121219216: F-type H+-transporting ATPase subunit g [K02140]
- 107909047: V-type H+-transporting ATPase subunit H [K02144]
- 107940252: V-type H+-transporting ATPase subunit H [K02144]
- 107950528: V-type H+-transporting ATPase subunit H [K02144]
- 107951754: V-type H+-transporting ATPase subunit H [K02144]
- 107906361: V-type proton ATPase catalytic subunit A-like [K02145; EC 7.1.2.2]
- 107925070: V-type proton ATPase catalytic subunit A-like [K02145; EC 7.1.2.2]
- 107930394: V-type proton ATPase catalytic subunit A [K02145; EC 7.1.2.2]
- 107958489: V-type proton ATPase catalytic subunit A-like [K02145; EC 7.1.2.2]

The pathway described above: Metabolic pathways - Gossypium hirsutum (upland cotton)
KEGG pathway ghi01100
